One subsystem of Mada85 (Talon-Jost/SynCom), a genome-scale metabolic model of an organism or community that the file does not name: 35 reactions and 27 genes.

1. carbonate hydro-lyase (carbon-dioxide-forming), EC 4.2.1.1
   H+ + H2CO3 <=> H2O + CO2  (cytosol)
   Genes: (gnl_DSMZ_unitig_0_quiver_consensus_2700851_2701951 or gnl_DSMZ_unitig_0_quiver_consensus_458379_459596) and gnl_DSMZ_unitig_0_quiver_consensus_464276_465205

2. Acetyl-CoA:acetyl-CoA C-acetyltransferase, EC 2.3.1.16, 2.3.1.9
   2 Acetyl-CoA <=> CoA + Acetoacetyl-CoA  (cytosol)
   Genes: gnl_DSMZ_unitig_0_quiver_consensus_118994_117825 or gnl_DSMZ_unitig_0_quiver_consensus_1453431_1452274 or gnl_DSMZ_unitig_0_quiver_consensus_1499749_1500939 or gnl_DSMZ_unitig_0_quiver_consensus_3282040_3280847 or gnl_DSMZ_unitig_0_quiver_consensus_40658_41860 or gnl_DSMZ_unitig_0_quiver_consensus_521762_522949

3. (S)-3-Hydroxybutanoyl-CoA:NAD+ oxidoreductase, EC 1.1.1.35
   NAD + (S)-3-Hydroxybutyryl-CoA <=> H+ + NADH + Acetoacetyl-CoA  (cytosol)
   Genes: gnl_DSMZ_unitig_0_quiver_consensus_3280824_3278668 or gnl_DSMZ_unitig_0_quiver_consensus_41899_44052

4. 3-oxopropanoate:NADP+ oxidoreductase (CoA-malonylating), EC 1.2.1.18
   NADP + CoA + 3-Oxopropanoate <=> H+ + NADPH + Malonyl-CoA  (cytosol)
   Genes: gnl_DSMZ_unitig_0_quiver_consensus_3275086_3273626

5. (R)-Methylmalonyl-CoA CoA-carbonylmutase, EC 5.4.99.2
   L-methylmalonyl-CoA <=> Succinyl-CoA  (cytosol)
   Genes: gnl_DSMZ_unitig_0_quiver_consensus_576181_577962 and (gnl_DSMZ_unitig_0_quiver_consensus_578007_580178 or gnl_DSMZ_unitig_0_quiver_consensus_859133_861067)

6. butanoyl-CoA:acetyl-CoA C-butanoyltransferase, EC 2.3.1.9, 2.3.1.16
   Acetyl-CoA + Butyryl-CoA <=> CoA + 3-Oxohexanoyl-CoA  (cytosol)
   Genes: gnl_DSMZ_unitig_0_quiver_consensus_1499749_1501008 or gnl_DSMZ_unitig_0_quiver_consensus_2292460_2293506

7. (S)-Hydroxyhexanoyl-CoA:NAD+ oxidoreductase, EC 1.1.1.35
   NAD + (S)-Hydroxyhexanoyl-CoA <=> H+ + NADH + 3-Oxohexanoyl-CoA  (cytosol)
   Genes: gnl_DSMZ_unitig_0_quiver_consensus_3280824_3278668 or gnl_DSMZ_unitig_0_quiver_consensus_41899_44052

8. Propanoyl-CoA:carbon-dioxide ligase (ADP-forming), EC 6.4.1.3
   ATP + H2CO3 + Propionyl-CoA => Phosphate + H+ + ADP + D-methylmalonyl-CoA  (cytosol)
   Genes: gnl_DSMZ_unitig_0_quiver_consensus_1953370_1954752 or gnl_DSMZ_unitig_0_quiver_consensus_2374985_2376556 or gnl_DSMZ_unitig_0_quiver_consensus_2390701_2389217

9. Methylmalonyl-CoA epimerase, EC 5.1.99.1
   L-methylmalonyl-CoA <=> D-methylmalonyl-CoA  (cytosol)

10. (S)-3-Hydroxybutanoyl-CoA hydro-lyase, EC 4.2.1.55
   (S)-3-Hydroxybutyryl-CoA <=> H2O + Crotonyl-CoA  (cytosol)
   Genes: gnl_DSMZ_unitig_0_quiver_consensus_893331_894056

11. (3R)-3-Hydroxybutanoyl-CoA hydro-lyase, EC 4.2.1.55
   (R)-3-Hydroxybutanoyl-CoA <=> H2O + Crotonyl-CoA  (cytosol)
   Genes: gnl_DSMZ_unitig_0_quiver_consensus_893331_894056

12. rxn03874, EC 4.2.1.55
   H2O + H+ + Crotonyl-CoA <=> 3-Hydroxybutanoyl-CoA  (cytosol)
   Genes: gnl_DSMZ_unitig_0_quiver_consensus_893331_894056

13. 3-Hydroxypropionyl-CoA hydro-lyase, EC 4.2.1.17
   3-Hydroxypropanoyl-CoA <=> H2O + Acrylyl-CoA  (cytosol)
   Genes: gnl_DSMZ_unitig_0_quiver_consensus_3280824_3278668 or gnl_DSMZ_unitig_0_quiver_consensus_41899_44052 or gnl_DSMZ_unitig_0_quiver_consensus_708447_707575

14. (S)-3-Hydroxyhexadecanoyl-CoA:NAD+ oxidoreductase, EC 1.1.1.35
   NAD + (S)-3-Hydroxyhexadecanoyl-CoA <=> H+ + NADH + 3-Oxopalmitoyl-CoA  (cytosol)
   Genes: gnl_DSMZ_unitig_0_quiver_consensus_3280824_3278668 or gnl_DSMZ_unitig_0_quiver_consensus_41899_44052

15. (S)-3-Hydroxydodecanoyl-CoA:NAD+ oxidoreductase, EC 1.1.1.35
   NAD + (S)-3-Hydroxydodecanoyl-CoA <=> H+ + NADH + 3-Oxododecanoyl-CoA  (cytosol)
   Genes: gnl_DSMZ_unitig_0_quiver_consensus_3280824_3278668 or gnl_DSMZ_unitig_0_quiver_consensus_41899_44052

16. (S)-Hydroxydecanoyl-CoA:NAD+ oxidoreductase, EC 1.1.1.35
   NAD + (S)-Hydroxydecanoyl-CoA <=> H+ + NADH + 3-Oxodecanoyl-CoA  (cytosol)
   Genes: gnl_DSMZ_unitig_0_quiver_consensus_3280824_3278668 or gnl_DSMZ_unitig_0_quiver_consensus_41899_44052

17. (S)-Hydroxyoctanoyl-CoA:NAD+ oxidoreductase, EC 1.1.1.35
   NAD + (S)-Hydroxyoctanoyl-CoA <=> H+ + NADH + 3-Oxooctanoyl-CoA  (cytosol)
   Genes: gnl_DSMZ_unitig_0_quiver_consensus_3280824_3278668 or gnl_DSMZ_unitig_0_quiver_consensus_41899_44052

18. 3alpha,7alpha,24-trihydroxy-5beta-cholestanoyl-CoA:NAD+ oxidoreductase, EC 1.1.1.35
   NAD + 3alpha,7alpha,24-Trihydroxy-5beta-cholestanoyl-CoA <=> H+ + NADH + 3alpha,7alpha-Dihydroxy-5beta-24-oxocholestanoyl-CoA  (cytosol)
   Genes: gnl_DSMZ_unitig_0_quiver_consensus_3280824_3278668 or gnl_DSMZ_unitig_0_quiver_consensus_41899_44052

19. 3alpha,7alpha,12alpha,24-tetrahydroxy-5beta-cholestanoyl-CoA:NAD+ oxidoreductase, EC 1.1.1.35
   NAD + 3alpha,7alpha,12alpha,24-Tetrahydroxy-5beta-cholestanoyl-CoA <=> H+ + NADH + 3alpha,7alpha,12alpha-Trihydroxy-5beta-24-oxocholestanoyl-CoA  (cytosol)
   Genes: gnl_DSMZ_unitig_0_quiver_consensus_3280824_3278668 or gnl_DSMZ_unitig_0_quiver_consensus_41899_44052

20. 3alpha,7alpha,12alpha,24-tetrahydroxy-5beta-cholestanoyl-CoA:NAD+ oxidoreductase, EC 1.1.1.35
   NAD + (24R,25R)-3alpha,7alpha,12alpha,24-Tetrahydroxy-5beta-cholestan-26- oyl-CoA <=> H+ + NADH + 3alpha,7alpha,12alpha-Trihydroxy-5beta-24-oxocholestanoyl-CoA  (cytosol)
   Genes: gnl_DSMZ_unitig_0_quiver_consensus_3280824_3278668 or gnl_DSMZ_unitig_0_quiver_consensus_41899_44052

21. (3S)-3-Hydroxyacyl-CoA:NAD+ oxidoreductase, EC 1.1.1.35
   NAD + (Hydroxymethylphenyl)succinyl-CoA <=> H+ + NADH + Benzoylsuccinyl-CoA  (cytosol)
   Genes: gnl_DSMZ_unitig_0_quiver_consensus_3280824_3278668 or gnl_DSMZ_unitig_0_quiver_consensus_41899_44052

22. (S)-3-hydroxyacyl-CoA:NAD+ oxidoreductase, EC 1.1.1.35
   H+ + NADH + 3-Oxoadipyl-CoA => NAD + (3S)-3-Hydroxyadipyl-CoA  (cytosol)
   Genes: gnl_DSMZ_unitig_0_quiver_consensus_3280824_3278668 or gnl_DSMZ_unitig_0_quiver_consensus_41899_44052

23. Acetyl-CoA carbon-dioxide ligase, EC 2.1.3.15
   Acetyl-CoA + carboxybiotin => Malonyl-CoA + BIOT  (cytosol)

24. (3S)-3-Hydroxyacyl-CoA:NAD+ oxidoreductase, EC 1.1.1.35
   NAD + (S)-3-Hydroxyacyl-CoA <=> H+ + NADH + 3-Oxoacyl-CoA  (cytosol)
   Genes: gnl_DSMZ_unitig_0_quiver_consensus_3280824_3278668 or gnl_DSMZ_unitig_0_quiver_consensus_41899_44052

25. (S)-3-Hydroxytetradecanoyl-CoA:NAD+ oxidoreductase, EC 1.1.1.35
   H+ + NADH + 3-Oxotetradecanoyl-CoA => NAD + (S)-3-Hydroxytetradecanoyl-CoA  (cytosol)
   Genes: gnl_DSMZ_unitig_0_quiver_consensus_3280824_3278668 or gnl_DSMZ_unitig_0_quiver_consensus_41899_44052

26. rxn07680, EC 1.1.1.35
   NAD + 3-Hydroxy-OPC8-CoA <=> H+ + NADH + 3-Oxo-OPC8-CoA  (cytosol)
   Genes: gnl_DSMZ_unitig_0_quiver_consensus_3280824_3278668 or gnl_DSMZ_unitig_0_quiver_consensus_41899_44052

27. rxn07684, EC 1.1.1.35
   NAD + 3-Hydroxy-OPC6-CoA <=> H+ + NADH + 3-Oxo-OPC6-CoA  (cytosol)
   Genes: gnl_DSMZ_unitig_0_quiver_consensus_3280824_3278668 or gnl_DSMZ_unitig_0_quiver_consensus_41899_44052

28. rxn07688, EC 1.1.1.35
   NAD + 3-Hydroxy-OPC4-CoA <=> H+ + NADH + 3-Oxo-OPC4-CoA  (cytosol)
   Genes: gnl_DSMZ_unitig_0_quiver_consensus_3280824_3278668 or gnl_DSMZ_unitig_0_quiver_consensus_41899_44052

29. 3-hydroxy-5-methylhex-4-enoyl-CoA:NAD+ oxidoreductase, EC 1.1.1.35
   NAD + 3-Hydroxy-5-methylhex-4-enoyl-CoA <=> H+ + NADH + 5-Methyl-3-oxo-4-hexenoyl-CoA  (cytosol)
   Genes: gnl_DSMZ_unitig_0_quiver_consensus_3280824_3278668 or gnl_DSMZ_unitig_0_quiver_consensus_41899_44052

30. 3-hydroxyacyl-CoA dehydrogenase (3-oxooctadecanoyl-CoA), EC 1.1.1.35
   NAD + (S)-3-Hydroxyoctadecanoyl-CoA => H+ + NADH + 3-Oxostearoyl-CoA  (cytosol)
   Genes: gnl_DSMZ_unitig_0_quiver_consensus_3280824_3278668 or gnl_DSMZ_unitig_0_quiver_consensus_41899_44052

31. butanoyl-CoA:carbon-dioxide ligase (ADP-forming), EC 6.4.1.3
   4 H+ + ATP + H2CO3 + Butyryl-CoA => Phosphate + ADP + Ethylmalonyl-CoA  (cytosol)
   Genes: gnl_DSMZ_unitig_0_quiver_consensus_1953370_1954752 or gnl_DSMZ_unitig_0_quiver_consensus_2374985_2376556 or gnl_DSMZ_unitig_0_quiver_consensus_2390701_2389217

32. 3-Hydroxy-2-methylpropanoate:NAD+ oxidoreductase, EC 1.1.1.35
   NAD + (2R)-3-hydroxy-2-methylpropanoate <=> H+ + NADH + (2S)-2-methyl-3-oxopropanoate  (cytosol)
   Genes: gnl_DSMZ_unitig_0_quiver_consensus_3280824_3278668 or gnl_DSMZ_unitig_0_quiver_consensus_41899_44052

33. 4-hydroxybutyrate:CoA ligase (AMP-forming), EC 6.2.1.40
   ATP + CoA + 4-Hydroxybutanoate => PPi + H+ + AMP + 4-Hydroxybutyryl-CoA  (cytosol)
   Genes: gnl_DSMZ_unitig_0_quiver_consensus_1211466_1209961 or gnl_DSMZ_unitig_0_quiver_consensus_3290024_3288405

34. biotin-carboxyl-carrier-protein:carbon-dioxide ligase (ADP-forming), EC 6.3.4.14
   ATP + H2CO3 + Holo-[carboxylase] => Phosphate + H+ + ADP + Carboxybiotin-carboxyl-carrier protein  (cytosol)
   Genes: gnl_DSMZ_unitig_0_quiver_consensus_1970388_1971767 or gnl_DSMZ_unitig_0_quiver_consensus_2400303_2402060 or gnl_DSMZ_unitig_0_quiver_consensus_522999_526190

35. Acetyl-CoA:carbon-dioxide ligase (ADP-forming), EC 2.1.3.15
   Acetyl-CoA + Carboxybiotin-carboxyl-carrier protein => Malonyl-CoA + Holo-[carboxylase]  (cytosol)

Genes: gnl_DSMZ_unitig_0_quiver_consensus_2700851_2701951, gnl_DSMZ_unitig_0_quiver_consensus_458379_459596, gnl_DSMZ_unitig_0_quiver_consensus_464276_465205, gnl_DSMZ_unitig_0_quiver_consensus_118994_117825, gnl_DSMZ_unitig_0_quiver_consensus_1453431_1452274, gnl_DSMZ_unitig_0_quiver_consensus_1499749_1500939, gnl_DSMZ_unitig_0_quiver_consensus_3282040_3280847, gnl_DSMZ_unitig_0_quiver_consensus_40658_41860, gnl_DSMZ_unitig_0_quiver_consensus_521762_522949, gnl_DSMZ_unitig_0_quiver_consensus_3275086_3273626, gnl_DSMZ_unitig_0_quiver_consensus_576181_577962, gnl_DSMZ_unitig_0_quiver_consensus_578007_580178, gnl_DSMZ_unitig_0_quiver_consensus_859133_861067, gnl_DSMZ_unitig_0_quiver_consensus_1499749_1501008, gnl_DSMZ_unitig_0_quiver_consensus_2292460_2293506, gnl_DSMZ_unitig_0_quiver_consensus_1953370_1954752, gnl_DSMZ_unitig_0_quiver_consensus_2374985_2376556, gnl_DSMZ_unitig_0_quiver_consensus_2390701_2389217, gnl_DSMZ_unitig_0_quiver_consensus_3280824_3278668, gnl_DSMZ_unitig_0_quiver_consensus_41899_44052, gnl_DSMZ_unitig_0_quiver_consensus_893331_894056, gnl_DSMZ_unitig_0_quiver_consensus_708447_707575, gnl_DSMZ_unitig_0_quiver_consensus_1970388_1971767, gnl_DSMZ_unitig_0_quiver_consensus_2400303_2402060, gnl_DSMZ_unitig_0_quiver_consensus_522999_526190, gnl_DSMZ_unitig_0_quiver_consensus_1211466_1209961, gnl_DSMZ_unitig_0_quiver_consensus_3290024_3288405

Subsystem: 3-hydroxypropanoate/4-hydroxybutanate cycle